One subsystem of Model Exported from COBRA Toolbox (emilpaulitz/PCM), a genome-scale metabolic model of an organism or community that the file does not name: 6 reactions and 3 genes.

1. 1D-myo-inositol-3-phosphate lyase (isomerizing), EC 5.5.1.4
   D-Glucose 6-phosphate + 0.44804 prot_standard → 1D-myo-Inositol 3-phosphate  (chloroplast)
   Rhea 10716, 10717; KEGG R07324; MetaNetX MNXR195410

2. 1D-myo-inositol 3-phosphate phosphohydrolase, EC 3.1.3.25
   H2O, water + 1D-myo-Inositol 3-phosphate + 0.0419206 prot_Q94F00 → Orthophosphate + 2 H+, proton + myo-Inositol  (chloroplast)
   Genes: At1g31190
   Rhea 30739, 30740; KEGG R01187; MetaNetX MNXR195409
   Note: Imported from aragem model, gpr from Uniprot

3. ATP:1D-myo-inositol 3-phosphotransferase;, EC 2.7.1.64
   Adenosine 5-triphosphate + H+, proton + myo-Inositol + 0.44804 prot_standard → Adenosine 5-diphosphate + 1D-myo-Inositol 3-phosphate  (chloroplast)
   Rhea 21804, 21805; KEGG R07279; MetaNetX MNXR110962
   Note: Evidence and GPR from Uniprot or BRENDA

4. 1D-myo-inositol 3-phosphate phosphohydrolase, EC 3.1.3.25
   H2O, water + 1D-myo-Inositol 3-phosphate + 0.03963 prot_Q6NPM8 → Orthophosphate + 2 H+, proton + myo-Inositol  (chloroplast)
   Genes: At4g39120
   Rhea 30739, 30740; KEGG R01187; MetaNetX MNXR195409
   Note: Imported from aragem model, gpr from Uniprot

5. D-glyceraldehyde-3-phosphate aldose-ketose-isomerase, EC 5.3.1.1
   Glyceraldehyde 3-phosphate + 0.00227297 prot_G00595 → glycerone phosphate  (chloroplast)
   Genes: ATBur_0_2G20880
   Rhea 18585, 18586; KEGG R01015; MetaNetX MNXR146574

6. D-glyceraldehyde-3-phosphate aldose-ketose-isomerase (reversible), EC 5.3.1.1
   glycerone phosphate + 0.00709671 prot_G00595 → Glyceraldehyde 3-phosphate  (chloroplast)
   Genes: ATBur_0_2G20880
   Rhea 18585, 18586; KEGG R01015; MetaNetX MNXR146574

Subsystem: Inositol phosphate metabolism